# Cardiolipin Biosynthesis CL(14:1(9Z)/15:0/16:0/27:1(9Z)) (PW010775)

Organism: Saccharomyces cerevisiae S288C
Source: YMDB

## Reactions of these enzymes among the pathway's metabolites
1. PA(14:1(9Z)/15:0) + Hydrogen Ion + Cytidine triphosphate => Pyrophosphate + CDP-DG(14:1(9Z)/15:0); enzyme: Phosphatidate cytidylyltransferase (CDS1), Phosphatidate cytidylyltransferase, mitochondrial (TAM41)
2. CDP-DG(14:1(9Z)/15:0) + Glycerol 3-phosphate => PGP(16:0/16:0) + Hydrogen Ion + Cytidine monophosphate; enzyme: CDP-diacylglycerol--glycerol-3-phosphate 3-phosphatidyltransferase (PGS1)
3. PGP(16:0/16:0) + water => phosphate + PG(16:0/16:0); enzyme: Phosphatidylglycerophosphatase GEP4, mitochondrial (GEP4)
4. PG(16:0/16:0) + CDP-DG(16:0/27:1(9Z)) => Cytidine monophosphate + Hydrogen Ion + CL(14:1(9Z)/15:0/16:0/27:1(9Z)); enzyme: Cardiolipin synthase (CRD1)
5. CL(14:1(9Z)/15:0/16:0/27:1(9Z)) => 1-MLCL(0:0/14:1(9Z)/15:0/16:0); enzyme: Cld1p (N1P9W4)
6. 2-MLCL(14:1(9Z)/15:0/16:0/0:0) => CL(14:1(9Z)/15:0/16:0/27:1(9Z)); enzyme: Taz1p (N1NWI7)

## Proteins
Probable 1-acyl-sn-glycerol-3-phosphate acyltransferase (SLC1, YDL052C, P33333); Glycerol-3-phosphate O-acyltransferase 1 (GPT1, YBL011W, P32784); Glycerol-3-phosphate O-acyltransferase 2 (GPT2, YKR067W, P36148); Lysophospholipid acyltransferase (ALE1, YOR175C, Q08548); CDP-diacylglycerol--glycerol-3-phosphate 3-phosphatidyltransferase (PGS1, YCL004W, P25578); Phosphatidate cytidylyltransferase (CDS1, YBR029C, P38221); Cardiolipin synthase (CRD1, YDL142C, Q07560); Lipase 5 (TGL5, YOR081C, Q12043); Lipase 4 (TGL4, YKR089C, P36165); Phosphatidylglycerophosphatase GEP4, mitochondrial (GEP4, YHR100C, P38812); Taz1p (N1NWI7); Cld1p (N1P9W4); Mitochondrial distribution and morphology protein 35 (MDM35, YKL053C-A, O60200); Mitochondrial distribution and morphology protein 10 (MDM10, YAL010C, P18409); Maintenance of mitochondrial morphology protein 1 (MMM1, YLL006W, P41800); Mitochondrial distribution and morphology protein 34 (MDM34, YGL219C, P53083); Phosphatidate cytidylyltransferase, mitochondrial (TAM41, YGR046W, P53230); Protein UPS1, mitochondrial (UPS1, YLR193C, Q05776); Lysophosphatidic acid:oleoyl-CoA acyltransferase 1 (LOA1, YPR139C, Q06508); Mitochondrial distribution and morphology protein 12 (MDM12, YOL009C, Q92328)

## Metabolites
Coenzyme A; Glycerol 3-phosphate; Pyrophosphate; LPA(16:0/0:0); Cytidine triphosphate; Palmityl-CoA; Dihydroxyacetone phosphate; Cytidine monophosphate; NADPH; NADP; hexadec-2-enoyl-CoA; palmitoyl-CoA; hydron; water; phosphate; PA(16:0/16:1(9Z)); CL(14:1(9Z)/15:0/16:0/27:1(9Z)); 1-MLCL(0:0/14:1(9Z)/15:0/16:0); 2-MLCL(14:1(9Z)/15:0/16:0/0:0); CDP-DG(14:1(9Z)/15:0); CDP-DG(16:0/27:1(9Z)); PA(14:1(9Z)/15:0); PGP(16:0/16:0); PG(16:0/16:0); Glycerone phosphate